One subsystem of 568814.3 (emmamglass/PATHGENN), a genome-scale metabolic model of Streptococcus suis BM407: 10 reactions and 7 genes.
The model file names no subsystems; reactions are grouped by the subsystem or pathway that their identifiers have in BiGG, VMH, KEGG or MetaCyc, so a group may be only a fragment of its pathway.
Identifiers like ssb:SSUBM407_1825 are KEGG genes, often of other species, which seem to stand in for this genome's matching genes.

1. CTP:phosphatidate cytidyltransferase, EC 2.7.7.41
   CTP + 1,2-diacyl-sn-glycerol 3-phosphate <=> PPi + CDP-diacylglycerol  (cytosol)
   Genes: ssb:SSUBM407_1825

2. CDPdiacylglycerol:sn-glycerol-3-phosphate 3-phosphatidyltransferase, EC 2.7.8.5
   Glycerol-3-phosphate + CDP-diacylglycerol <=> Phosphatidylglycerophosphate + CMP + H+  (cytosol)
   Genes: ssb:SSUBM407_2019

3. Phsophatidyl-L-serine carboxy-lyase, EC 4.1.1.65
   ps_BS + H+ <=> Phosphatidylethanolamine + CO2  (cytosol)
   Genes: lis:LIL_11488

4. Glycerophosphodiester phosphodiesterase (Glycerophosphoethanolamine), EC 3.1.4.2, 3.1.4.46
   Glycerophosphoethanolamine + H2O => Aminoethanol + H+ + Glycerol-3-phosphate  (cytosol)
   Genes: ssb:SSUBM407_0177

5. 1.1.1.8-RXN, EC 1.1.1.94
   NAD + Glycerol-3-phosphate <=> Glycerone-phosphate + NADH + H+  (cytosol)
   Genes: ssb:SSUBM407_1897

6. Glycerol-3-Phosphate Dehydrogenase (Nad(P)+)-(Nadp), EC 1.1.1.94
   NADP + Glycerol-3-phosphate <=> NADPH + H+ + Glycerone-phosphate  (cytosol)
   Genes: ssb:SSUBM407_1897

7. Glycerol-3-Phosphate Oxidase, EC 1.1.3.21
   O2 + Glycerol-3-phosphate => H2O2 + Glycerone-phosphate  (cytosol)
   Genes: ssb:SSUBM407_1155

8. CTP:sn-glycerol-3-phosphate cytidylyltransferase, EC 2.7.7.39
   CTP + Glycerol-3-phosphate => PPi + CDPglycerol  (cytosol)

9. Sn-Glycero-3-Phosphocholine Glycerophosphohydrolase, EC 3.1.4.2, 3.1.4.46
   Glycerophosphocholine + H2O => Choline + H+ + Glycerol-3-phosphate  (cytosol)
   Genes: ssb:SSUBM407_0177

10. cardiolipin synthase, EC 2.7.8.-
   2 Phosphatidylglycerol <=> Cardiolipin + Glycerol  (cytosol)
   Genes: ssb:SSUBM407_0647

Subsystem: Glycerophospholipid metabolism